One subsystem of EMBL GEMs Papillibacter cinnamivorans DSM 12816, a genome-scale metabolic model of Papillibacter cinnamivorans DSM 12816: 4 reactions and 5 genes.
The model file names no subsystems; reactions are grouped by the subsystem or pathway that their identifiers have in BiGG, VMH, KEGG or MetaCyc, so a group may be only a fragment of its pathway.

1. Calcium transport via ABC system, EC 3.6.3.8
   ATP [cytosol] + H2O [cytosol] + Calcium [extracellular space] -> ADP [cytosol] + Calcium [cytosol] + H+ [cytosol] + Phosphate [cytosol]
   Genes: WP_084235644.1

2. L-Lactate dehydrogenase (ubiquinone), EC 1.1.2.3
   L-Lactate + Ubiquinone-8 -> Pyruvate + Ubiquinol-8  (cytosol)
   Genes: WP_084234725.1

3. L-Lactate dehydrogenase (menaquinone), EC 1.1.2.3
   L-Lactate + Menaquinone 8 -> Menaquinol 8 + Pyruvate  (cytosol)
   Genes: WP_084234725.1

4. Thioredoxin reductase (NADPH), EC 1.8.1.9
   H+ + Nicotinamide adenine dinucleotide phosphate - reduced + Oxidized thioredoxin -> Nicotinamide adenine dinucleotide phosphate + Reduced thioredoxin  (cytosol)
   Genes: WP_084233721.1 or WP_084234801.1 or WP_084235056.1

Subsystem: Oxidative Phosphorylation